Mada106 (Talon-Jost/SynCom): 3-hydroxypropanoate/4-hydroxybutanate cycle
Organism: an organism or community that the file does not name
35 reactions and 24 genes.

- H+ + H2CO3 <=> H2O + CO2 in the cytosol. carbonate hydro-lyase (carbon-dioxide-forming) (EC 4.2.1.1), encoded by (gnl_DSMZ_unitig_0_quiver_consensus_2633493_2634593 or gnl_DSMZ_unitig_0_quiver_consensus_443955_445172) and gnl_DSMZ_unitig_0_quiver_consensus_449852_450781.
- 2 Acetyl-CoA <=> CoA + Acetoacetyl-CoA in the cytosol. Acetyl-CoA:acetyl-CoA C-acetyltransferase (EC 2.3.1.16, 2.3.1.9), encoded by gnl_DSMZ_unitig_0_quiver_consensus_106268_105099 or gnl_DSMZ_unitig_0_quiver_consensus_1413812_1412655 or gnl_DSMZ_unitig_0_quiver_consensus_1456255_1457439 or gnl_DSMZ_unitig_0_quiver_consensus_39862_41064 or gnl_DSMZ_unitig_0_quiver_consensus_507328_508515.
- NAD + (S)-3-Hydroxybutyryl-CoA <=> H+ + NADH + Acetoacetyl-CoA in the cytosol. (S)-3-Hydroxybutanoyl-CoA:NAD+ oxidoreductase (EC 1.1.1.35), encoded by gnl_DSMZ_unitig_0_quiver_consensus_41105_43258.
- NADP + CoA + 3-Oxopropanoate <=> H+ + NADPH + Malonyl-CoA in the cytosol. 3-oxopropanoate:NADP+ oxidoreductase (CoA-malonylating) (EC 1.2.1.18), encoded by gnl_DSMZ_unitig_0_quiver_consensus_3193474_3192038.
- L-methylmalonyl-CoA <=> Succinyl-CoA in the cytosol. (R)-Methylmalonyl-CoA CoA-carbonylmutase (EC 5.4.99.2), encoded by gnl_DSMZ_unitig_0_quiver_consensus_565226_567007 and (gnl_DSMZ_unitig_0_quiver_consensus_567052_569223 or gnl_DSMZ_unitig_0_quiver_consensus_844234_846168).
- Acetyl-CoA + Butyryl-CoA <=> CoA + 3-Oxohexanoyl-CoA in the cytosol. butanoyl-CoA:acetyl-CoA C-butanoyltransferase (EC 2.3.1.9, 2.3.1.16), encoded by gnl_DSMZ_unitig_0_quiver_consensus_1456255_1457514 or gnl_DSMZ_unitig_0_quiver_consensus_2229361_2230407.
- NAD + (S)-Hydroxyhexanoyl-CoA <=> H+ + NADH + 3-Oxohexanoyl-CoA in the cytosol. (S)-Hydroxyhexanoyl-CoA:NAD+ oxidoreductase (EC 1.1.1.35), encoded by gnl_DSMZ_unitig_0_quiver_consensus_41105_43258.
- ATP + H2CO3 + Propionyl-CoA => Phosphate + H+ + ADP + D-methylmalonyl-CoA in the cytosol. Propanoyl-CoA:carbon-dioxide ligase (ADP-forming) (EC 6.4.1.3), encoded by gnl_DSMZ_unitig_0_quiver_consensus_1899236_1900618 or gnl_DSMZ_unitig_0_quiver_consensus_2312037_2313608 or gnl_DSMZ_unitig_0_quiver_consensus_2327750_2326266.
- L-methylmalonyl-CoA <=> D-methylmalonyl-CoA in the cytosol. Methylmalonyl-CoA epimerase (EC 5.1.99.1), no gene assigned.
- (S)-3-Hydroxybutyryl-CoA <=> H2O + Crotonyl-CoA in the cytosol. (S)-3-Hydroxybutanoyl-CoA hydro-lyase (EC 4.2.1.55), encoded by gnl_DSMZ_unitig_0_quiver_consensus_875199_875924.
- (R)-3-Hydroxybutanoyl-CoA <=> H2O + Crotonyl-CoA in the cytosol. (3R)-3-Hydroxybutanoyl-CoA hydro-lyase (EC 4.2.1.55), encoded by gnl_DSMZ_unitig_0_quiver_consensus_875199_875924.
- H2O + H+ + Crotonyl-CoA <=> 3-Hydroxybutanoyl-CoA in the cytosol. rxn03874 (EC 4.2.1.55), encoded by gnl_DSMZ_unitig_0_quiver_consensus_875199_875924.
- 3-Hydroxypropanoyl-CoA <=> H2O + Acrylyl-CoA in the cytosol. 3-Hydroxypropionyl-CoA hydro-lyase (EC 4.2.1.17), encoded by gnl_DSMZ_unitig_0_quiver_consensus_41105_43258 or gnl_DSMZ_unitig_0_quiver_consensus_695741_694884.
- NAD + (S)-3-Hydroxyhexadecanoyl-CoA <=> H+ + NADH + 3-Oxopalmitoyl-CoA in the cytosol. (S)-3-Hydroxyhexadecanoyl-CoA:NAD+ oxidoreductase (EC 1.1.1.35), encoded by gnl_DSMZ_unitig_0_quiver_consensus_41105_43258.
- NAD + (S)-3-Hydroxydodecanoyl-CoA <=> H+ + NADH + 3-Oxododecanoyl-CoA in the cytosol. (S)-3-Hydroxydodecanoyl-CoA:NAD+ oxidoreductase (EC 1.1.1.35), encoded by gnl_DSMZ_unitig_0_quiver_consensus_41105_43258.
- NAD + (S)-Hydroxydecanoyl-CoA <=> H+ + NADH + 3-Oxodecanoyl-CoA in the cytosol. (S)-Hydroxydecanoyl-CoA:NAD+ oxidoreductase (EC 1.1.1.35), encoded by gnl_DSMZ_unitig_0_quiver_consensus_41105_43258.
- NAD + (S)-Hydroxyoctanoyl-CoA <=> H+ + NADH + 3-Oxooctanoyl-CoA in the cytosol. (S)-Hydroxyoctanoyl-CoA:NAD+ oxidoreductase (EC 1.1.1.35), encoded by gnl_DSMZ_unitig_0_quiver_consensus_41105_43258.
- NAD + 3alpha,7alpha,24-Trihydroxy-5beta-cholestanoyl-CoA <=> H+ + NADH + 3alpha,7alpha-Dihydroxy-5beta-24-oxocholestanoyl-CoA in the cytosol. 3alpha,7alpha,24-trihydroxy-5beta-cholestanoyl-CoA:NAD+ oxidoreductase (EC 1.1.1.35), encoded by gnl_DSMZ_unitig_0_quiver_consensus_41105_43258.
- NAD + 3alpha,7alpha,12alpha,24-Tetrahydroxy-5beta-cholestanoyl-CoA <=> H+ + NADH + 3alpha,7alpha,12alpha-Trihydroxy-5beta-24-oxocholestanoyl-CoA in the cytosol. 3alpha,7alpha,12alpha,24-tetrahydroxy-5beta-cholestanoyl-CoA:NAD+ oxidoreductase (EC 1.1.1.35), encoded by gnl_DSMZ_unitig_0_quiver_consensus_41105_43258.
- NAD + (24R,25R)-3alpha,7alpha,12alpha,24-Tetrahydroxy-5beta-cholestan-26- oyl-CoA <=> H+ + NADH + 3alpha,7alpha,12alpha-Trihydroxy-5beta-24-oxocholestanoyl-CoA in the cytosol. 3alpha,7alpha,12alpha,24-tetrahydroxy-5beta-cholestanoyl-CoA:NAD+ oxidoreductase (EC 1.1.1.35), encoded by gnl_DSMZ_unitig_0_quiver_consensus_41105_43258.
- NAD + (Hydroxymethylphenyl)succinyl-CoA <=> H+ + NADH + Benzoylsuccinyl-CoA in the cytosol. (3S)-3-Hydroxyacyl-CoA:NAD+ oxidoreductase (EC 1.1.1.35), encoded by gnl_DSMZ_unitig_0_quiver_consensus_41105_43258.
- H+ + NADH + 3-Oxoadipyl-CoA => NAD + (3S)-3-Hydroxyadipyl-CoA in the cytosol. (S)-3-hydroxyacyl-CoA:NAD+ oxidoreductase (EC 1.1.1.35), encoded by gnl_DSMZ_unitig_0_quiver_consensus_41105_43258.
- Acetyl-CoA + carboxybiotin => Malonyl-CoA + BIOT in the cytosol. Acetyl-CoA carbon-dioxide ligase (EC 2.1.3.15), no gene assigned.
- NAD + (S)-3-Hydroxyacyl-CoA <=> H+ + NADH + 3-Oxoacyl-CoA in the cytosol. (3S)-3-Hydroxyacyl-CoA:NAD+ oxidoreductase (EC 1.1.1.35), encoded by gnl_DSMZ_unitig_0_quiver_consensus_41105_43258.
- H+ + NADH + 3-Oxotetradecanoyl-CoA => NAD + (S)-3-Hydroxytetradecanoyl-CoA in the cytosol. (S)-3-Hydroxytetradecanoyl-CoA:NAD+ oxidoreductase (EC 1.1.1.35), encoded by gnl_DSMZ_unitig_0_quiver_consensus_41105_43258.
- NAD + 3-Hydroxy-OPC8-CoA <=> H+ + NADH + 3-Oxo-OPC8-CoA in the cytosol. rxn07680 (EC 1.1.1.35), encoded by gnl_DSMZ_unitig_0_quiver_consensus_41105_43258.
- NAD + 3-Hydroxy-OPC6-CoA <=> H+ + NADH + 3-Oxo-OPC6-CoA in the cytosol. rxn07684 (EC 1.1.1.35), encoded by gnl_DSMZ_unitig_0_quiver_consensus_41105_43258.
- NAD + 3-Hydroxy-OPC4-CoA <=> H+ + NADH + 3-Oxo-OPC4-CoA in the cytosol. rxn07688 (EC 1.1.1.35), encoded by gnl_DSMZ_unitig_0_quiver_consensus_41105_43258.
- NAD + 3-Hydroxy-5-methylhex-4-enoyl-CoA <=> H+ + NADH + 5-Methyl-3-oxo-4-hexenoyl-CoA in the cytosol. 3-hydroxy-5-methylhex-4-enoyl-CoA:NAD+ oxidoreductase (EC 1.1.1.35), encoded by gnl_DSMZ_unitig_0_quiver_consensus_41105_43258.
- NAD + (S)-3-Hydroxyoctadecanoyl-CoA => H+ + NADH + 3-Oxostearoyl-CoA in the cytosol. 3-hydroxyacyl-CoA dehydrogenase (3-oxooctadecanoyl-CoA) (EC 1.1.1.35), encoded by gnl_DSMZ_unitig_0_quiver_consensus_41105_43258.
- 4 H+ + ATP + H2CO3 + Butyryl-CoA => Phosphate + ADP + Ethylmalonyl-CoA in the cytosol. butanoyl-CoA:carbon-dioxide ligase (ADP-forming) (EC 6.4.1.3), encoded by gnl_DSMZ_unitig_0_quiver_consensus_1899236_1900618 or gnl_DSMZ_unitig_0_quiver_consensus_2312037_2313608 or gnl_DSMZ_unitig_0_quiver_consensus_2327750_2326266.
- NAD + (2R)-3-hydroxy-2-methylpropanoate <=> H+ + NADH + (2S)-2-methyl-3-oxopropanoate in the cytosol. 3-Hydroxy-2-methylpropanoate:NAD+ oxidoreductase (EC 1.1.1.35), encoded by gnl_DSMZ_unitig_0_quiver_consensus_41105_43258.
- ATP + CoA + 4-Hydroxybutanoate => PPi + H+ + AMP + 4-Hydroxybutyryl-CoA in the cytosol. 4-hydroxybutyrate:CoA ligase (AMP-forming) (EC 6.2.1.40), encoded by gnl_DSMZ_unitig_0_quiver_consensus_1199491_1197986.
- ATP + H2CO3 + Holo-[carboxylase] => Phosphate + H+ + ADP + Carboxybiotin-carboxyl-carrier protein in the cytosol. biotin-carboxyl-carrier-protein:carbon-dioxide ligase (ADP-forming) (EC 6.3.4.14), encoded by gnl_DSMZ_unitig_0_quiver_consensus_1919650_1921029 or gnl_DSMZ_unitig_0_quiver_consensus_2337352_2339112 or gnl_DSMZ_unitig_0_quiver_consensus_508565_511753.
- Acetyl-CoA + Carboxybiotin-carboxyl-carrier protein => Malonyl-CoA + Holo-[carboxylase] in the cytosol. Acetyl-CoA:carbon-dioxide ligase (ADP-forming) (EC 2.1.3.15), no gene assigned.

Genes: gnl_DSMZ_unitig_0_quiver_consensus_2633493_2634593, gnl_DSMZ_unitig_0_quiver_consensus_443955_445172, gnl_DSMZ_unitig_0_quiver_consensus_449852_450781, gnl_DSMZ_unitig_0_quiver_consensus_106268_105099, gnl_DSMZ_unitig_0_quiver_consensus_1413812_1412655, gnl_DSMZ_unitig_0_quiver_consensus_1456255_1457439, gnl_DSMZ_unitig_0_quiver_consensus_39862_41064, gnl_DSMZ_unitig_0_quiver_consensus_507328_508515, gnl_DSMZ_unitig_0_quiver_consensus_3193474_3192038, gnl_DSMZ_unitig_0_quiver_consensus_565226_567007, gnl_DSMZ_unitig_0_quiver_consensus_567052_569223, gnl_DSMZ_unitig_0_quiver_consensus_844234_846168, gnl_DSMZ_unitig_0_quiver_consensus_1456255_1457514, gnl_DSMZ_unitig_0_quiver_consensus_2229361_2230407, gnl_DSMZ_unitig_0_quiver_consensus_1899236_1900618, gnl_DSMZ_unitig_0_quiver_consensus_2312037_2313608, gnl_DSMZ_unitig_0_quiver_consensus_2327750_2326266, gnl_DSMZ_unitig_0_quiver_consensus_41105_43258, gnl_DSMZ_unitig_0_quiver_consensus_875199_875924, gnl_DSMZ_unitig_0_quiver_consensus_695741_694884, gnl_DSMZ_unitig_0_quiver_consensus_1919650_1921029, gnl_DSMZ_unitig_0_quiver_consensus_2337352_2339112, gnl_DSMZ_unitig_0_quiver_consensus_508565_511753, gnl_DSMZ_unitig_0_quiver_consensus_1199491_1197986